Phenylpropanoid biosynthesis in Alteromonas macleodii (strain English Channel 673)
Subsystem of Path2Models BMID000000142531, a genome-scale metabolic model of Alteromonas macleodii (strain English Channel 673). It holds 4 reactions and 4 genes.
The model assigns no subsystems; reactions are grouped by the KEGG pathway of their KEGG reaction, so a group may be only a fragment of its pathway. Arrows are two-way because the pipeline did not curate directions.

- 4-hydroxycinnamyl alcohol <-> p-hydroxyphenyl lignin in the intracellular. Donor:hydrogen-peroxide oxidoreductase (EC 1.11.1.21, 1.11.1.7), encoded by AMEC673_15990.
- coniferol <-> guaiacyl lignin in the intracellular. Donor:hydrogen-peroxide oxidoreductase (EC 1.11.1.21, 1.11.1.7), encoded by AMEC673_15990.
- sinapyl alcohol <-> syringal lignin in the intracellular. Donor:hydrogen-peroxide oxidoreductase (EC 1.11.1.21, 1.11.1.7), encoded by AMEC673_15990.
- H2O + cis-beta-D-glucosyl-2-hydroxycinnamate <-> cis-2-coumarate + D-glucopyranose in the intracellular. beta-D-Glucosyl-2-coumarinate glucohydrolase (EC 3.2.1.21), encoded by AMEC673_18200 or AMEC673_18210 or AMEC673_19430.